Nucleotide Salvage Pathway in Bacillus subtilis subsp. subtilis str. 168
Subsystem of TrL2_transposed_filled_constrained (YahyaFarooqi/AntiGEM), a genome-scale metabolic model of Bacillus subtilis subsp. subtilis str. 168. It holds 31 reactions and 25 genes.
The model file names no subsystems; reactions are grouped by the subsystem or pathway that their identifiers have in BiGG, VMH, KEGG or MetaCyc, so a group may be only a fragment of its pathway.

1. Adenylate kinase, EC 2.7.4.3
   AMP + ATP -> 2 ADP  (cytosol)
   Genes: adk

2. Deoxyadenylate kinase, EC 2.7.4.11, 2.7.4.13, 2.7.4.3
   ATP + DAMP -> ADP + DADP  (cytosol)
   Genes: adk Closed in the default model.

3. Nucleoside-diphosphate kinase (ATP:dADP), EC 2.7.4.6
   ATP + DADP -> ADP + DATP  (cytosol)
   Genes: ndk

4. ATP:cytidine 5'-phosphotransferase, EC 2.7.1.48, 2.7.1.213
   ATP + Cytidine -> ADP + CMP + H+  (cytosol)
   Genes: udk

5. Cytidylate kinase (CMP), EC 2.7.4.25, 2.7.4.14
   ATP + CMP -> ADP + CDP  (cytosol)
   Genes: cmk

6. Nucleoside-diphosphate kinase (ATP:CDP), EC 2.7.4.6
   ATP + CDP -> ADP + CTP  (cytosol)
   Genes: ndk

7. Ribonucleoside-diphosphate reductase (CDP), EC 1.17.4.1
   CDP + Reduced thioredoxin -> DCDP + H2O + Oxidized thioredoxin  (cytosol)
   Genes: nrdE and nrdF and nrdI

8. Nucleoside-diphosphate kinase (ATP:dCDP), EC 2.7.4.6
   ATP + DCDP -> ADP + DCTP  (cytosol)
   Genes: ndk

9. Deoxyguanylate kinase (dGMP:ATP), EC 2.7.4.13, 2.7.4.12, 2.7.4.8
   ATP + DGMP -> ADP + DGDP  (cytosol)
   Genes: gmk

10. Nucleoside-diphosphate kinase (ATP:dGDP), EC 2.7.4.6
   ATP + DGDP -> ADP + DGTP  (cytosol)
   Genes: ndk

11. Guanylate kinase (GMP:ATP), EC 2.7.4.8
   ATP + GMP -> ADP + GDP  (cytosol)
   Genes: gmk

12. Deoxyuridine kinase (ATP:Deoxyuridine), EC 2.7.1.145, 2.7.1.21
   ATP + Deoxyuridine -> ADP + DUMP + H+  (cytosol)
   Genes: tdk Closed in the default model.

13. Thymidylate synthase, EC 2.1.1.45
   DUMP + 5,10-Methylenetetrahydrofolate -> 7,8-Dihydrofolate + DTMP  (cytosol)
   Genes: thyA or thyB

14. DTMP kinase, EC 2.7.4.13, 2.7.4.12, 2.7.4.9
   ATP + DTMP -> ADP + DTDP  (cytosol)
   Genes: tmk

15. Nucleoside-diphosphate kinase (ATP:dTDP), EC 2.7.4.6
   ATP + DTDP -> ADP + DTTP  (cytosol)
   Genes: ndk

16. 5'-nucleotidase (dTMP), EC 3.1.3.35, 3.1.3.89, 3.1.3.5
   DTMP + H2O -> Phosphate + Thymidine  (cytosol)
   Genes: yfkN

17. Thymidine phosphorylase, EC 2.4.2.4, 2.4.2.2
   Phosphate + Thymidine -> 2-Deoxy-D-ribose 1-phosphate + Thymine  (cytosol)
   Genes: pdp

18. Purine-nucleoside phosphorylase (Deoxyguanosine), EC 2.4.2.1, 2.4.2.4
   2-Deoxy-D-ribose 1-phosphate + Guanine -> Deoxyguanosine + Phosphate  (cytosol)
   Genes: deoD or pupG

19. Guanine phosphoribosyltransferase, EC 2.4.2.8, 2.4.2.7, 2.4.2.22
   GMP + Diphosphate -> Guanine + 5-Phospho-alpha-D-ribose 1-diphosphate  (cytosol)
   Genes: hprT

20. Xanthine phosphoribosyltransferase, EC 2.4.2.8, 2.4.2.22
   5-Phospho-alpha-D-ribose 1-diphosphate + Xanthine -> Diphosphate + Xanthosine 5'-phosphate  (cytosol)
   Genes: xpt Closed in the default model.

21. Deoxyuridine phosphorylase, EC 2.4.2.3, 2.4.2.1, 2.4.2.4, 2.4.2.2
   Deoxyuridine + Phosphate -> 2-Deoxy-D-ribose 1-phosphate + Uracil  (cytosol)
   Genes: pdp Closed in the default model.

22. Nucleoside-diphosphate kinase (ATP:GDP), EC 2.7.4.6
   ATP + GDP -> ADP + GTP  (cytosol)
   Genes: ndk

23. Nucleoside-diphosphate kinase (ATP:UDP), EC 2.7.4.6
   ATP + UDP -> ADP + UTP  (cytosol)
   Genes: ndk

24. Pyrimidine-nucleoside phosphorylase (uracil), EC 2.4.2.3, 2.4.2.2
   Phosphate + Uridine -> Alpha-D-Ribose 1-phosphate + Uracil  (cytosol)
   Genes: pdp Closed in the default model.

25. Nicotinate-nucleotide adenylyltransferase, EC 2.7.7.18, 2.7.7.1
   ATP + H+ + Nicotinate D-ribonucleotide -> Deamino-NAD+ + Diphosphate  (cytosol)
   Genes: nadD

26. Ribonucleoside-diphosphate reductase (UDP), EC 1.17.4.1
   Reduced thioredoxin + UDP -> DUDP + H2O + Oxidized thioredoxin  (cytosol)
   Genes: nrdE and nrdF and nrdI

27. Hypoxanthine dehydrogenase, EC 1.17.1.4
   H2O + Hypoxanthine + NAD+ -> H+ + NADH + Xanthine  (cytosol)
   Genes: pucC or pucE or pucA or pucD or pucB Closed in the default model.

28. UMP kinase, EC 2.7.4.4, 2.7.4.22, 2.7.4.14
   ATP + UMP -> ADP + UDP  (cytosol)
   Genes: cmk or pyrH

29. Purine-nucleoside phosphorylase (Adenosine), EC 2.4.2.1
   Adenosine + Phosphate -> Adenine + Alpha-D-Ribose 1-phosphate  (cytosol)
   Genes: pupG or deoD Closed in the default model.

30. Purine-nucleoside phosphorylase (Deoxyadenosine), EC 2.4.2.1
   Deoxyadenosine + Phosphate -> 2-Deoxy-D-ribose 1-phosphate + Adenine  (cytosol)
   Genes: deoD or pupG Closed in the default model.

31. Ribonucleoside-diphosphate reductase (ADP), EC 1.17.4.1
   ADP + Reduced thioredoxin -> DADP + H2O + Oxidized thioredoxin  (cytosol)
   Genes: nrdE and nrdF and nrdI

Genes: adk, udk, cmk, gmk, tmk, tdk, hprT, pdp, ndk, nadD, nrdE, nrdF, nrdI, thyA, thyB, yfkN, xpt, pucC, pucE, pucA, pucD, pucB, pyrH, pupG, deoD